One subsystem of bin49.mdl (vicru93/Community-scale-metabolic-modelling-in-AD), a genome-scale metabolic model of an organism or community that the file does not name: 5 reactions and 12 genes.
The model file names no subsystems; reactions are grouped by the subsystem or pathway that their identifiers have in BiGG, VMH, KEGG or MetaCyc, so a group may be only a fragment of its pathway.

- H+ + D-methylmalonyl-CoA -> CO2 + Propionyl-CoA in the cytosol. (S)-methylmalonyl-CoA carboxy-lyase (propanoyl-CoA-forming) (EC 4.1.1.41, 7.2.4.3, 4.1.1.94), encoded by bin49.fa_assembly.RAST.CDS.1391 and bin49.fa_assembly.RAST.CDS.1391_mRNA.
- Glycerone-phosphate -> Phosphate + 2-Oxopropanal in the cytosol. glycerone-phosphate phosphate-lyase (methylglyoxal-forming) (EC 4.2.3.3), encoded by bin49.fa_assembly.RAST.CDS.2000 and bin49.fa_assembly.RAST.CDS.2000_mRNA.
- NADPH + H+ + 2-Oxopropanal <-> NADP + Acetol in the cytosol. aldose reductase (methylglyoxal) (EC 1.1.1.-), encoded by bin49.fa_assembly.RAST.CDS.1737_mRNA and bin49.fa_assembly.RAST.CDS.1737.
- Acetate + Acetoacetyl-CoA -> Acetyl-CoA + Acetoacetate in the cytosol. Acetoacetyl-CoA:acetate CoA-transferase (EC 2.8.3.8, 2.8.3.-), encoded by (bin49.fa_assembly.RAST.CDS.698 and bin49.fa_assembly.RAST.CDS.698_mRNA) or (bin49.fa_assembly.RAST.CDS.1961 and bin49.fa_assembly.RAST.CDS.1961_mRNA).
- CoA + 2-Oxobutyrate + 2 Oxidizedferredoxin -> CO2 + H+ + Propionyl-CoA + 2 Reducedferredoxin in the cytosol. 2-oxobutanoate:ferredoxin 2-oxidoreductase (CoA-propanoylating) (EC 1.2.7.1, 1.2.7.2), encoded by bin49.fa_assembly.RAST.CDS.469 and bin49.fa_assembly.RAST.CDS.469_mRNA.

Subsystem: Propanoate metabolism